# Glyoxylate and dicarboxylate metabolism - Lactobacillus acidophilus FSI4
KEGG pathway laf00630
Organism: Lactobacillus acidophilus FSI4 (Prokaryotes > Bacteria > Bacilli > Lactobacillus)
Genes are placed on KEGG's reference pathway by orthology. The organism may not use every step.
Class: Metabolism > Carbohydrate metabolism

Reactions:
  Acetyl-CoA => Acetoacetyl-CoA. 2 Acetyl-CoA <=> CoA + Acetoacetyl-CoA (R00238, EC 2.3.1.9). Catalysed by acetyl-CoA C-acetyltransferase: thil (SD55_0650).
  Glycine => L-Serine. 5,10-Methylenetetrahydrofolate + Glycine + H2O <=> Tetrahydrofolate + L-Serine (R00945, EC 2.1.2.1). Catalysed by glycine hydroxymethyltransferase: glyA (SD55_0252).
  Oxalyl-CoA => Formyl-CoA. Oxalyl-CoA <=> Formyl-CoA + CO2 (R01908, EC 4.1.1.8). Catalysed by oxalyl-CoA decarboxylase: SD55_0393.
  Formyl-CoA => Oxalyl-CoA + Formate. Formyl-CoA + Oxalate <=> Formate + Oxalyl-CoA (R07290, EC 2.8.3.16). Catalysed by formyl-CoA transferase: SD55_0392.
  L-Glutamate => L-Glutamine. ATP + L-Glutamate + Ammonia <=> ADP + Orthophosphate + L-Glutamine (R00253, EC 6.3.1.2). Catalysed by glutamine synthetase: glnA (SD55_1475).
  D-Glycerate => 2-Phospho-D-glycerate. D-Glycerate + ATP <=> 2-Phospho-D-glycerate + ADP (R08572, EC 2.7.1.165). Catalysed by glycerate 2-kinase: SD55_0742.
